One subsystem of Model Exported from COBRA Toolbox (emilpaulitz/PCM), a genome-scale metabolic model of an organism or community that the file does not name: 4 reactions and 1 gene.

- beta-D-glucose 6-phosphate + 0.0395819 prot_G01431 -> Glucose 1-phosphate in the chloroplast. Phosphoglucomutase (EC 5.4.2.2), encoded by ATBay_0_5G50540. KEGG R08639; MetaNetX MNXR145962.
- Glucose 1-phosphate + 0.116693 prot_G01431 -> beta-D-glucose 6-phosphate in the chloroplast. Phosphoglucomutase (reversible) (EC 5.4.2.2), encoded by ATBay_0_5G50540. KEGG R08639; MetaNetX MNXR145962.
- 2 H+, proton + Glucose 1-phosphate + 0.116693 prot_G01431 -> D-Glucose 6-phosphate in the chloroplast. alpha-D-glucose 1,6-phosphomutase (EC 5.4.2.2), encoded by ATBay_0_5G50540. KEGG R08639; MetaNetX MNXR145962.
- D-Glucose 6-phosphate + 0.0395819 prot_G01431 -> 2 H+, proton + Glucose 1-phosphate in the chloroplast. alpha-D-glucose 1,6-phosphomutase (reversible) (EC 5.4.2.2), encoded by ATBay_0_5G50540. KEGG R08639; MetaNetX MNXR145962.

Subsystem: MetaCyc:dTDP-beta-L-rhamnose biosynthesis